One subsystem of Lactobacillus jensenii IM1 (Tjmoutinho/Lactobacillus), a genome-scale metabolic model of Lactobacillus jensenii IM1: 3 reactions and 1 gene.
The model file names no subsystems; reactions are grouped by the subsystem or pathway that their identifiers have in BiGG, VMH, KEGG or MetaCyc, so a group may be only a fragment of its pathway.

- NAD + 3-Hydroxy-OPC8-CoA <-> NADH + H+ + 3-Oxo-OPC8-CoA in the cytosol. rxn07680 (EC 1.1.1.211, 1.1.1.35), encoded by 1434656_._3_._peg_._1204.
- NAD + 3-Hydroxy-OPC4-CoA <-> NADH + H+ + 3-Oxo-OPC4-CoA in the cytosol. rxn07688 (EC 1.1.1.211, 1.1.1.35), encoded by 1434656_._3_._peg_._1204.
- NAD + 3-Hydroxy-OPC6-CoA <-> NADH + H+ + 3-Oxo-OPC6-CoA in the cytosol. rxn07684 (EC 1.1.1.211, 1.1.1.35), encoded by 1434656_._3_._peg_._1204.

Subsystem: alpha-Linolenic acid metabolism